Serotonin and melatonin biosynthesis in Homo sapiens
Subsystem of Generic genome-scale metabolic model of Homo sapiens (QuantitativeBiology/ai-hackathon-humangem), a genome-scale metabolic model of Homo sapiens. It holds 20 reactions and 41 genes.

- O2 + tetrahydrobiopterin + tryptophan -> 4alpha-hydroxytetrahydrobiopterin + 5-hydroxy-L-tryptophan in the cytosol. L-tryptophan,tetrahydrobiopterin:oxygen oxidoreductase(5-hydroxylating) (EC 1.14.16.4), encoded by TPH1 or TPH2.
- 5-hydroxy-L-tryptophan + H+ -> CO2 + serotonin in the cytosol. 5-Hydroxy-L-tryptophan decarboxy-lyase (EC 4.1.1.28), encoded by DDC. PMID 11513473.
- acetyl-CoA + serotonin -> CoA + H+ + N-acetyl-serotonin in the cytosol. acetyl-CoA:aralkylamine N-acetyltransferase (EC 2.3.1.87), encoded by AANAT.
- N-acetyl-serotonin + SAM -> H+ + melatonin + SAH in the cytosol. S-adenosyl-L-homocysteine:N-acetylserotonin O-methyltransferase (EC 2.1.1.4), encoded by ASMT.
- 6-hydroxymelatonin + H+ <-> hydroxide + melatonin in the cytosol. melatonin,NADPH-hemoprotein reductase:oxygen oxidoreductase (EC 1.14.14.1), encoded by CYP1B1 or CYP1A1 or CYP1A2. PMID 12044950.
- hydroxide + melatonin <-> melatonin radical in the cytosol. hydroxide to melatonin radical conversion, no gene assigned. PMID 12044950.
- cyclic-3-hydroxymelatonin + H2O <-> hydroxide + melatonin radical in the cytosol. cyclic-3-hydroxymelatonin hydrolysis, no gene assigned. PMID 12044950.
- melatonin + O2 -> formyl-N-acetyl-5-methoxykynurenamine in the cytosol. melatonin:oxygen 2,3-dioxygenase (indole-decyclizing) (EC 1.13.11.52), encoded by IDO1 or IDO2. PMID 12044950, 12044950.
- 2 formyl-N-acetyl-5-methoxykynurenamine + H2O2 -> CO2 + formate + H+ + 2 N-acetyl-5-methoxykynuramine in the cytosol. formyl-N-acetyl-5-methoxykynurenamine decarboxylation, no gene assigned. PMID 12044950.
- formaldehyde + serotonin -> 6-hydroxy-1,2,3,4-tetrahydro-beta-carboline + H2O in the cytosol. Pictet-Spengler condensation of serotonin with formaldehyde, no gene assigned. PMID 8891913.
- SAM + serotonin -> H+ + N-methylserotonin + SAH in the cytosol. S-Adenosyl-L-methionine:amine N-methyltransferase (EC 2.1.1.49), encoded by INMT.
- N-methylserotonin + SAM <-> bufotenine + 2 H+ + SAH in the cytosol. S-Adenosyl-L-methionine:amine N-methyltransferase (EC 2.1.1.49), encoded by INMT.
- O2 + serotonin -> formyl-5-hydroxykynurenamine in the cytosol. 5-hydroxytryptamine:oxygen 2,3-dioxygenase (indole-decyclizing) (EC 1.13.11.52), encoded by IDO1 or IDO2.
- H2O + O2 + serotonin -> 5-hydroxyindoleacetaldehyde + H+ + H2O2 + NH3 in the cytosol. 5-Hydroxytryptamine:oxygen oxidoreductase(deaminating)(flavin-containing) (EC 1.4.3.4), encoded by MAOB or MAOA.
- 5-hydroxyindoleacetaldehyde + H2O + NAD+ -> 5-hydroxyindoleacetate + 2 H+ + NADH in the cytosol. 5-Hydroxyindoleacetaldehyde:NAD+ oxidoreductase (EC 1.2.1.3), encoded by ALDH3A2 or ALDH2 or ALDH1B1 or ALDH9A1 or ALDH7A1. PMID 8155713, 8605195.
- 5-hydroxyindoleacetate + SAM -> 5-methoxyindoleacetate + H+ + SAH in the cytosol. S-Adenosyl-L-methionine:N-acetylserotonin O-methyltransferase (EC 2.1.1.4), encoded by ASMT.
- 5-hydroxyindoleacetaldehyde + H2O + O2 -> 5-hydroxyindoleacetate + H+ + H2O2 in the cytosol. 5-hydroxyindoleacetaldehyde:oxygen oxidoreductase (EC 1.2.3.1), encoded by AOX1. PMID 11569919, 16143537.
- 5-hydroxyindoleacetaldehyde + H+ + NADPH <-> 5-hydroxytryptophol + NADP+ in the cytosol. alcohol dehydrogenase (5-hydroxyindoleacetaldehyde) (EC 1.1.1.1), encoded by ADHFE1 or ADH6 or ADH1A or ADH7 or ADH1B or ADH5 or ADH4 or ADH1C. PMID 10336614, 10336614, 10336614.
- 5-hydroxytryptophol + SAM -> 5-methoxytryptophol + H+ + SAH in the cytosol. catechol O-methyltransferase (5-hydroxytryptophol) (EC 2.1.1.6), encoded by COMT or LRRC51. PMID 7743212, 11821057.
- 6-hydroxymelatonin-sulfate + H+ <-> 6-hydroxymelatonin + sulfite in the cytosol. 6-hydroxymelatonin-sulfate to 6-hydroxymelatonin conversion (EC 2.8.2.-), encoded by NDST1 or CHST10 or SULT4A1 or CHST5 or NDST4 or CHST7 or HS2ST1 or CHST9 or SULT1B1 or GAL3ST4 or SULT1C2 or SULT1A3.

Genes: TPH1, TPH2, DDC, AANAT, ASMT, CYP1B1, CYP1A1, CYP1A2, NDST1, CHST10, SULT4A1, CHST5, NDST4, CHST7, HS2ST1, CHST9, SULT1B1, GAL3ST4, SULT1C2, SULT1A3, IDO1, IDO2, INMT, MAOB, MAOA, ALDH3A2, ALDH2, ALDH1B1, ALDH9A1, ALDH7A1, AOX1, ADHFE1, ADH6, ADH1A, ADH7, ADH1B, ADH5, ADH4, ADH1C, COMT, LRRC51